Selenocompound metabolism - Micrococcus sp. HOU01
KEGG pathway micu00450
Organism: Micrococcus sp. HOU01 (Prokaryotes > Bacteria > Actinomycetota > Micrococcus)
Derived from the reference map by orthology, which does not show that the pathway is active here.
Only part of this genome's gene assignments is listed here.
Class: Metabolism > Metabolism of other amino acids

Reactions:
  Selenate => Adenylyl selenate. ATP + Selenate <=> Diphosphate + Adenylyl selenate (R04929, EC 2.7.7.4). Catalysed by sulfate adenylyltransferase subunit 2: cysD (SOY78_07625).
  L-Selenomethionine => Selenomethionyl-tRNA(Met). ATP + L-Selenomethionine + tRNA(Met) <=> AMP + Diphosphate + Selenomethionyl-tRNA(Met) (R04773, EC 6.1.1.10). Catalysed by methionyl-tRNA synthetase: metG (SOY78_08315).
  Selenite => Hydrogen selenide. Hydrogen selenide + 3 NADP+ + 3 H2O <=> Selenite + 3 NADPH + 5 H+ (R03596, EC 1.8.1.9). Catalysed by thioredoxin reductase (NADPH): trxB (SOY78_00970).
  Methylselenic acid => Methaneselenol. 2 NADPH + 2 H+ + Methylselenic acid <=> 2 NADP+ + 2 H2O + Methaneselenol (R09372, EC 1.8.1.9). Catalysed by thioredoxin reductase (NADPH): trxB.
